Oxidative phosphorylation in Helicobacter pullorum MIT 98-5489
Subsystem of AGORA 1.03 Helicobacter pullorum MIT 98-5489, a genome-scale metabolic model of Helicobacter pullorum MIT 98-5489. It holds 4 reactions and 12 genes.

1. Cytochrome Cbb3 oxidase (Ubiquinol) (CCOuq)
   4 H+ [cytosol] + 0.5 O2 [cytosol] + Ubiquinol-8 [cytosol] → H2O [cytosol] + 4 H+ [extracellular space] + Ubiquinone-8 [cytosol]

2. cytochrome-c oxidase (2 protons) (CYO1b)
   2 Ferrocytochrome C + 2 H+ + 0.5 O2 → 2 Ferricytochrome c + H2O  (cytosol)
   Genes: 537972.5.peg.1455 and 537972.5.peg.1456 and 537972.5.peg.1457 and 537972.5.peg.1458

3. Cytochrome oxidase, proton pump (Menaquinol) (CYOmq)
   4 H+ [cytosol] + Menaquinol 8 [cytosol] + 0.5 O2 [cytosol] → H2O [cytosol] + 4 H+ [extracellular space] + Menaquinone 8 [cytosol]
   Genes: (HpulM9_010100007501 and HpulM9_010100007506 and HpulM9_010100007511 and HpulM9_010100007516) or (HpulM9_010100006600 and HpulM9_010100006605 and HpulM9_010100006610)

4. Inorganic Diphosphatase (PPA), EC 3.6.1.1
   H2O + Diphosphate → H+ + 2 phosphate  (cytosol)
   Genes: 537972.5.peg.359

Genes: 537972.5.peg.1455, 537972.5.peg.1456, 537972.5.peg.1457, 537972.5.peg.1458, HpulM9_010100007501, HpulM9_010100007506, HpulM9_010100007511, HpulM9_010100007516, HpulM9_010100006600, HpulM9_010100006605, HpulM9_010100006610, 537972.5.peg.359